One subsystem of EMBL GEMs Pantoea agglomerans C410P1, a genome-scale metabolic model of Pantoea agglomerans C410P1: 12 reactions and 11 genes.
The model file names no subsystems; reactions are grouped by the subsystem or pathway that their identifiers have in BiGG, VMH, KEGG or MetaCyc, so a group may be only a fragment of its pathway.

1. Murein D,D-carboxypeptidase (murein5p3p) (periplasm), EC 3.4.16.4
   H2O + Two linked disacharide pentapeptide and tripeptide murein units (uncrosslinked, middle of chain) → D-Alanine + Two linked disacharide tetrapeptide and tripeptide murein units (uncrosslinked, middle of chain)  (periplasm)
   Genes: dacB [WP_010251813_1] or I6L77_RS15060 [WP_010254406_1] or dacA [WP_010258977_1] or WP_069025158.1

2. Murein L,D-carboxypeptidase (murein4p3p) (periplasm), EC 3.4.17.13
   H2O + Two linked disacharide tetrapeptide and tripeptide murein units (uncrosslinked, middle of chain) → D-Alanine + Two linked disacharide tripeptide murein units (uncrosslinked, middle of chain)  (periplasm)

3. Murein polymerizing transglycosylase
   2 Undecaprenyl-diphospho-N-acetylmuramoyl-(N-acetylglucosamine)-L-ala-D-glu-meso-2,6-diaminopimeloyl-D-ala-D-ala [cytosol] → 2 H+ [cytosol] + 2 Undecaprenyl diphosphate [cytosol] + Two linked disacharide pentapeptide murein units (uncrosslinked, middle of chain) [periplasm]
   Genes: WP_069025280.1 or WP_069025453.1 or WP_069025837.1 or (WP_069025280.1 and WP_069026061.1) or (WP_069025453.1 and WP_069026061.1) or (WP_069025837.1 and WP_069026061.1)

4. Murein crosslinking transpeptidase 1A:(A2pm->D-ala) (periplasm)
   Two linked disacharide pentapeptide murein units (uncrosslinked, middle of chain) → D-Alanine + Two disacharide linked murein units, pentapeptide crosslinked tetrapeptide (A2pm->D-ala) (middle of chain)  (periplasm)
   Genes: I6L77_RS17980 [WP_010671821_1] or WP_031592233.1 or WP_069025453.1 or WP_069025837.1

5. Murein D,D-carboxypeptidase (murein5px4p) (periplasm), EC 3.4.16.4
   H2O + Two disacharide linked murein units, pentapeptide crosslinked tetrapeptide (A2pm->D-ala) (middle of chain) → D-Alanine + Two disacharide linked murein units, tetrapeptide corsslinked tetrapeptide (A2pm->D-ala) (middle of chain)  (periplasm)
   Genes: dacB [WP_010251813_1] or I6L77_RS15060 [WP_010254406_1] or dacA [WP_010258977_1] or WP_069025158.1

6. Murein L,D-carboxypeptidase (murein5px4p) (periplasm), EC 3.4.17.13
   H2O + Two disacharide linked murein units, pentapeptide crosslinked tetrapeptide (A2pm->D-ala) (middle of chain) → D-Alanyl-D-alanine + Two disacharide linked murein units, tripeptide crosslinked tetrapeptide (A2pm->D-ala) (middle of chain)  (periplasm)

7. Murein crosslinking transpeptidase 1B:(A2pm->A2pm) (periplasm)
   Two linked disacharide pentapeptide murein units (uncrosslinked, middle of chain) → D-Alanyl-D-alanine + Two disacharide linked murein units, pentapeptide corsslinked tripeptide (A2pm->A2pm) (middle of chain)  (periplasm)
   Genes: WP_069025453.1 or WP_069025837.1

8. Murein D,D-carboxypeptidase (murein5p5p) (periplasm), EC 3.4.16.4
   H2O + Two linked disacharide pentapeptide murein units (uncrosslinked, middle of chain) → D-Alanine + Two linked disacharide pentapeptide and tetrapeptide murein units (uncrosslinked, middle of chain)  (periplasm)
   Genes: dacB [WP_010251813_1] or I6L77_RS15060 [WP_010254406_1] or dacA [WP_010258977_1] or WP_069025158.1

9. Murein D,D-carboxypeptidase (murein5p4p) (periplasm), EC 3.4.16.4
   H2O + Two linked disacharide pentapeptide and tetrapeptide murein units (uncrosslinked, middle of chain) → D-Alanine + Two linked disacharide tetrapeptide murein units (uncrosslinked, middle of chain)  (periplasm)
   Genes: dacB [WP_010251813_1] or I6L77_RS15060 [WP_010254406_1] or dacA [WP_010258977_1] or WP_069025158.1

10. Murein polymerizing transglycosylase 2 (three linked units)
   Undecaprenyl-diphospho-N-acetylmuramoyl-(N-acetylglucosamine)-L-ala-D-glu-meso-2,6-diaminopimeloyl-D-ala-D-ala [cytosol] + Two linked disacharide pentapeptide murein units (uncrosslinked, middle of chain) [periplasm] → H+ [cytosol] + Undecaprenyl diphosphate [cytosol] + Three linked disacharide pentapeptide murein units (uncrosslinked, middle of chain) [periplasm]
   Genes: WP_010251926.1 or WP_069025280.1 or WP_069025453.1 or WP_069025837.1 or (WP_069025280.1 and WP_069026061.1) or (WP_069025453.1 and WP_069026061.1) or (WP_069025837.1 and WP_069026061.1)

11. Murein crosslinking transpeptidase 1A:(A2pm->D-ala) (periplasm)
   Three linked disacharide pentapeptide murein units (uncrosslinked, middle of chain) → 2 D-Alanine + Three disacharide linked murein units (pentapeptide crosslinked tetrapeptide (A2pm->D-ala) tetrapeptide corsslinked tetrapeptide (A2pm->D-ala)) (middle of chain)  (periplasm)
   Genes: I6L77_RS17980 [WP_010671821_1] or WP_031592233.1 or WP_069025453.1 or WP_069025837.1

12. Murein D,D-carboxypeptidase (murein5px4px4p) (periplasm), EC 3.4.16.4
   H2O + Three disacharide linked murein units (pentapeptide crosslinked tetrapeptide (A2pm->D-ala) tetrapeptide corsslinked tetrapeptide (A2pm->D-ala)) (middle of chain) → D-Alanine + Three disacharide linked murein units (tetrapeptide crosslinked tetrapeptide (A2pm->D-ala) & tetrapeptide corsslinked tetrapeptide (A2pm->D-ala)) (middle of chain)  (periplasm)
   Genes: dacB [WP_010251813_1] or I6L77_RS15060 [WP_010254406_1] or dacA [WP_010258977_1] or WP_069025158.1

Genes: I6L77_RS17980, WP_031592233.1, WP_069025453.1, WP_069025837.1, dacB, I6L77_RS15060, dacA, WP_069025158.1, WP_069025280.1, WP_069026061.1, WP_010251926.1

Subsystem: Murein Biosynthesis